Path2Models BMID000000142040: Butirosin and neomycin biosynthesis
Organism: Thermotoga petrophila (strain RKU-1 / ATCC BAA-488 / DSM 13995)
2 reactions and 2 genes.
The model assigns no subsystems; reactions are grouped by the KEGG pathway of their KEGG reaction, so a group may be only a fragment of its pathway. Arrows are two-way because the pipeline did not curate directions.

1. ATP:D-glucose 6-phosphotransferase (MNXR2720_i), EC 2.7.1.1, 2.7.1.2
   H(+) + beta-D-glucose 6-phosphate(2-) + ADP ⇌ ATP + D-glucopyranose  (intracellular)
   Genes: Tpet_1323

2. FMNH2:NAD+ oxidoreductase (MNXR55427_i), EC 1.5.1.-, 1.5.1.29, 1.5.1.39, 1.5.1.41, 1.5.1.42
   2 H(+) + NADH(2-) + flavin mononucleotide ⇌ FMNH2 + NAD(+)  (intracellular)
   Genes: MetaCyc_GHJI_506_MONOMER